6-hydroxymethyl-dihydropterin diphosphate biosynthesis IV (Plasmodium) in an organism or community that the file does not name
Subsystem of GCA_900447045.1 (dienerlab/2026_strain_course), a genome-scale metabolic model of an organism or community that the file does not name. It holds 7 reactions and 2 genes.

- H2O + GTP -> 2 H+ + Formate + 7,8-Dihydroneopterin 3'-triphosphate in the cytosol. GTP 7,8-8,9-dihydrolase (EC 3.5.4.16), encoded by UAWH01000005_1_603. KEGG R00424; MetaNetX MNXR100453.
- H2O + Formamidopyrimidine nucleoside triphosphate <-> H+ + Formate + 2,5-Diaminopyrimidine nucleoside triphosphate in the cytosol. formamidopyrimidine nucleoside triphosphate amidohydrolase (EC 3.5.4.16), encoded by UAWH01000005_1_603. MetaNetX MNXR105382.
- 2,5-Diaminopyrimidine nucleoside triphosphate <-> 2,5-Diamino-6-(5'-triphosphoryl-3',4'-trihydroxy-2'-oxopentyl)- amino-4-oxopyrimidine in the cytosol. 2,5-Diaminopyrimidine nucleoside triphosphate mutase (EC 3.5.4.16), encoded by UAWH01000005_1_603. KEGG R05048; MetaNetX MNXR105383.
- 2,5-Diamino-6-(5'-triphosphoryl-3',4'-trihydroxy-2'-oxopentyl)- amino-4-oxopyrimidine -> H2O + 7,8-Dihydroneopterin 3'-triphosphate in the cytosol. 2-Amino-4-hydroxy-6-(erythro-1,2,3-trihydroxypropyl) dihydropteridine triphosphate hydrolase (EC 3.5.4.16), encoded by UAWH01000005_1_603. KEGG R04639; MetaNetX MNXR105370.
- H2O + GTP -> H+ + Formamidopyrimidine nucleoside triphosphate in the cytosol. GTP 8,9-hydrolase (EC 3.5.4.16), encoded by UAWH01000005_1_603. MetaNetX MNXR105308.
- ATP + 6-hydroxymethyl dihydropterin -> H+ + AMP + 2-Amino-4-hydroxy-6-hydroxymethyl-7-8-dihydropteridinediphosphate in the cytosol. ATP:2-amino-4-hydroxy-6-hydroxymethyl-7,8-dihydropteridine 6'-pyrophosphotransferase (EC 2.7.6.3), encoded by UAWH01000005_1_606. KEGG R03503; MetaNetX MNXR100694.
- ATP + 2-amino-6-[1-hydroxyethyl]-7-methyl-7,8-dihydropterin -> 2 H+ + AMP + [1-(2-amino-7-methyl-4-oxo-7,8-dihydro-3H-pteridin-6-yl)]ethyl diphosphate in the cytosol. 2-amino-4-hydroxy-6-hydroxymethyldihydropteridine diphosphokinase (EC 2.7.6.3), encoded by UAWH01000005_1_606.

Genes: UAWH01000005_1_603, UAWH01000005_1_606